Peptide metabolism in Enterococcus faecalis S613
Subsystem of AGORA2 Enterococcus faecalis S613, a genome-scale metabolic model of Enterococcus faecalis S613, version 2.01. It holds 18 reactions and 2 genes.

- L-alanyl-L-aspartate + H2O <-> L-alanine + L-aspartate in the cytosol. Hydrolysis of L-alanyl-L-aspartate (EC 3.4.11.23), encoded by HMPREF9376_RS10370 or HMPREF9376_RS09990. MetaNetX MNXR63966.
- L-alanyl-L-glutamine + H2O <-> L-alanine + L-glutamine in the cytosol. Hydrolysis of L-alanyl-L-glutamine (EC 3.4.11.23), encoded by HMPREF9376_RS10370 or HMPREF9376_RS09990. MetaNetX MNXR63967.
- L-alanyl-L-glutamate + H2O <-> L-alanine + L-glutamate in the cytosol. Hydrolysis of L-alanyl-L-glutamate (EC 3.4.11.23), encoded by HMPREF9376_RS10370 or HMPREF9376_RS09990. MetaNetX MNXR46338.
- L-alanylglycine + H2O <-> L-alanine + Glycine in the cytosol. Hydrolysis of L-alanylglycine (EC 3.4.11.23), encoded by HMPREF9376_RS10370 or HMPREF9376_RS09990. MetaNetX MNXR63968.
- L-alanyl-L-histidine + H2O <-> L-alanine + L-histidine in the cytosol. Hydrolysis of L-alanyl-L-histidine (EC 3.4.11.23), encoded by HMPREF9376_RS10370 or HMPREF9376_RS09990. MetaNetX MNXR63969.
- L-alanyl-L-leucine + H2O <-> L-alanine + L-leucine in the cytosol. Hydrolysis of L-alanyl-L-leucine (EC 3.4.11.23), encoded by HMPREF9376_RS10370 or HMPREF9376_RS09990. MetaNetX MNXR14387.
- L-alanyl-L-threonine + H2O <-> L-alanine + L-threonine in the cytosol. Hydrolysis of L-alanyl-L-threonine (EC 3.4.11.23), encoded by HMPREF9376_RS10370 or HMPREF9376_RS09990. MetaNetX MNXR80879.
- H2O + L-methionyl-L-alanine <-> L-alanine + L-methionine in the cytosol. Hydrolysis of L-methionyl-L-alanine (EC 3.4.11.23), encoded by HMPREF9376_RS10370 or HMPREF9376_RS09990. MetaNetX MNXR80876.
- Glycyl-L-methionine + H2O <-> Glycine + L-methionine in the cytosol. Hydrolysis of Glycyl-L-methionine (EC 3.4.11.23), encoded by HMPREF9376_RS10370 or HMPREF9376_RS09990. MetaNetX MNXR63965.
- Glycyl-L-asparagine + H2O <-> L-asparagine + Glycine in the cytosol. Hydrolysis of Glycyl-L-asparagine (EC 3.4.11.23), encoded by HMPREF9376_RS10370 or HMPREF9376_RS09990. MetaNetX MNXR63971.
- Glycyl-L-aspartate + H2O <-> L-aspartate + Glycine in the cytosol. Hydrolysis of Glycyl-L-aspartate (EC 3.4.11.23), encoded by HMPREF9376_RS10370 or HMPREF9376_RS09990. MetaNetX MNXR63975.
- Glycyl-L-glutamine + H2O <-> L-glutamine + Glycine in the cytosol. Hydrolysis of Glycyl-L-glutamine (EC 3.4.11.23), encoded by HMPREF9376_RS10370 or HMPREF9376_RS09990. MetaNetX MNXR63972.
- Glycyl-L-glutamate + H2O <-> L-glutamate + Glycine in the cytosol. Hydrolysis of Glycyl-L-glutamate (EC 3.4.11.23), encoded by HMPREF9376_RS10370 or HMPREF9376_RS09990. MetaNetX MNXR63973.
- Glycylleucine + H2O <-> Glycine + L-leucine in the cytosol. Hydrolysis of Glycylleucine (EC 3.4.11.2), encoded by HMPREF9376_RS10370 or HMPREF9376_RS09990. MetaNetX MNXR100349.
- Glycylphenylalanine + H2O <-> Glycine + L-phenylalanine in the cytosol. Hydrolysis of Glycylphenylalanine (EC 3.4.11.2), encoded by HMPREF9376_RS10370 or HMPREF9376_RS09990. MetaNetX MNXR100357.
- Glycylproline + H2O <-> Glycine + L-proline in the cytosol. Hydrolysis of Prolylglycine (EC 3.4.13.18), encoded by HMPREF9376_RS10370 or HMPREF9376_RS09990. MetaNetX MNXR100360.
- Glycyl-L-tyrosine + H2O <-> Glycine + L-tyrosine in the cytosol. Hydrolysis of Glycyl-L-tyrosine (EC 3.4.11.23), encoded by HMPREF9376_RS10370 or HMPREF9376_RS09990. MetaNetX MNXR29607.
- Gly-Cys + H2O -> L-cysteine + Glycine in the cytosol. Gly-Cys aminopeptidase, encoded by HMPREF9376_RS10370 or HMPREF9376_RS09990. MetaNetX MNXR29604.

Genes: HMPREF9376_RS10370, HMPREF9376_RS09990